1,2-dichloroethane degradation in an organism or community that the file does not name
Subsystem of 382_genome (pavan-kumar-s/community_modelling), a genome-scale metabolic model of an organism or community that the file does not name. It holds 3 reactions and 11 genes.

reaction | equation | compartment | EC | gene rule | PMID
rxn00507_c0: Acetaldehyde:NADP+ oxidoreductase | H2O + NADP + Acetaldehyde => 2 H+ + NADPH + Acetate | cytosol | 1.2.1.4 | NODE_1_2304621_2303086 or NODE_1_3634426_3632957 or NODE_1_39930_41360 or NODE_1_1273566_1275023 or NODE_1_16414_17850 or NODE_1_124118_122715 | -
rxn03455_c0: 6-Oxohexanoate:NADP oxidoreductase | H2O + NADP + 6-Oxohexanoate <=> 2 H+ + NADPH + Adipate | cytosol | 1.2.1.4 | NODE_1_2304621_2303086 or NODE_1_3634399_3632939 or NODE_1_39942_41363 or NODE_1_124088_122718 or NODE_1_16420_17856 or NODE_1_1273578_1275023 | -
rxn03599_c0: Chloroacetic acid halidohydrolase | H2O + Chloroacetic acid <=> H+ + Glycolate + Cl- | cytosol | 3.8.1.2 | - | -